Organism: Mus musculus
Category: Metabolic

Summary:
A triglyceride (TG, triacylglycerol, TAG, or triacylglyceride) is an ester derived from glycerol and three fatty acids. Triglycerides are the main constituents of body fat in humans and other animals, as well as vegetable fat. They are also present in the blood to enable the bidirectional transference of adipose fat and blood glucose from the liver, and are a major component of human skin oils (Wikipedia). De novo biosynthesis of triglycerides is also known as the phosphatidic acid pathway, and it is mainly associated with the liver and adipose tissue. All membrane-localized enzymes are coloured dark green in the image. First, dihydroxyacetone phosphate (or glycerone phosphate) from glycolysis is used by the cytosolic enzyme glycerol-3-phosphate dehydrogenase [NAD(+)] to synthesize sn-glycerol 3-phosphate. Second, the mitochondrial outer membrane enzyme glycerol-3-phosphate acyltransferase esterifies an acyl-group to the sn-1 position of sn-glycerol 3-phosphate to form 1-acyl-sn-glycerol 3-phosphate (lysophosphatidic acid or LPA). The next three steps are localized to the endoplasmic reticulum membrane. The enzyme 1-acyl-sn-glycerol-3-phosphate acyltransferase converts LPA into phosphatidic acid (1,2-diacyl-sn-glycerol 3-phosphate) by esterifying an acyl-group to the sn-2 position of the glycerol backbone. Next, magnesium-dependent phosphatidate phosphatase catalyzes the conversion of phosphatidic acid into diacylglycerol. Last, the enzyme diacylglycerol O-acyltransferase synthesizes triacylglycerol from diacylglycerol and a fatty acyl-CoA.

Reactions and transport:
1. NADH + Dihydroxyacetone phosphate + Hydrogen Ion => NAD + Glycerol 3-phosphate; catalyst: Glycerol-3-phosphate dehydrogenase [NAD(+)], cytoplasmic (Gpd1)
2. Isotetracosanoyl-CoA + Glycerol 3-phosphate => Coenzyme A + LPA(i-24:0/0:0); catalyst: Glycerol-3-phosphate acyltransferase 1, mitochondrial (Gpam)
3. Transport: LPA(i-24:0/0:0) [Mitochondrial Outer Membrane] => LPA(i-24:0/0:0) [Endoplasmic Reticulum Membrane]
4. Isotetracosanoyl-CoA + LPA(i-24:0/0:0) => Coenzyme A + PA(i-24:0/i-24:0); catalyst: 1-acyl-sn-glycerol-3-phosphate acyltransferase beta (Agpat2)
5. Water + PA(i-24:0/i-24:0) => Phosphate + DG(i-24:0/i-24:0/0:0); catalyst: Phosphatidate phosphatase LPIN1 (Lpin1)
6. Tridecanoyl-CoA + DG(i-24:0/i-24:0/0:0) => Coenzyme A + TG(i-24:0/i-24:0/13:0); catalyst: Diacylglycerol O-acyltransferase 1 (Dgat1)

Linked pathways:
Glycolysis via Dihydroxyacetone phosphate

Proteins:
Diacylglycerol O-acyltransferase 1 (Dgat1, Q9Z2A7); Glycerol-3-phosphate acyltransferase 1, mitochondrial (Gpam, Q61586); Phosphatidate phosphatase LPIN1 (Lpin1, Q91ZP3); 1-acyl-sn-glycerol-3-phosphate acyltransferase beta (Agpat2, Q8K3K7); Glycerol-3-phosphate dehydrogenase [NAD(+)], cytoplasmic (Gpd1, P13707)

Metabolites:
Coenzyme A; DG(i-24:0/i-24:0/0:0); Dihydroxyacetone phosphate; Glycerol 3-phosphate; Hydrogen Ion; Isotetracosanoyl-CoA; LPA(i-24:0/0:0); NAD; NADH; PA(i-24:0/i-24:0); Phosphate; TG(i-24:0/i-24:0/13:0); Tridecanoyl-CoA; Water

Pathway: De Novo Triacylglycerol Biosynthesis TG(i-24:0/i-24:0/13:0) (SMP0104527, PW105567)